One subsystem of AGORA2 Salmonella enterica subsp enterica serovar Typhimurium str STm3, a genome-scale metabolic model of Salmonella enterica subsp enterica serovar Typhimurium str STm3, version 2.01: 16 reactions and 37 genes.

1. S Propane 1 2 diol dehydratase, EC 4.2.1.28
   (S)-propane-1,2-diol → H2O + Propanal  (cytosol)
   Genes: (WP_001256896.1 or B573_RS40295) or (B573_RS40285 or WP_001090597.1) or (WP_000405048.1 or B573_RS40290)
   MetaNetX MNXR7633

2. 2-Hydroxybutyrate:NAD+ Oxidoreductase, EC 1.1.1.27
   2-Hydroxybutyrate + NAD+ ⇌ 2-Oxobutanoate + H+ + NADH  (cytosol)
   Genes: B573_RS41550
   Rhea 36374; KEGG R01000; MetaNetX MNXR94796

3. 2-Oxobutanoate formate lyase, EC 2.3.1.54
   2-Oxobutanoate + CoA → Formate + Propanoyl-CoA  (cytosol)
   Genes: (B573_RS28450 or B573_RS33995 or B573_RS33635 or B573_RS28870) or B573_RS33995
   MetaNetX MNXR3938

4. 2-Methylcitrate Synthase, EC 2.3.3.5
   H2O + Oxaloacetate + Propanoyl-CoA → 2-methylcitrate(3-) + CoA + H+  (cytosol)
   Genes: (WP_000132749.1 or B573_RS29265) or B573_RS50755
   Rhea 23783; KEGG R00931; MetaNetX MNXR101417

5. 2-methylcitrate dehydratase, EC 4.2.1.79
   2-methylcitrate(3-) → (Z)-but-2-ene-1,2,3-tricarboxylate + H2O  (cytosol)
   Genes: WP_000107071.1 or B573_RS29270
   MetaNetX MNXR33677

6. 2-methylisocitrate dehydratase, EC 4.2.1.99
   (Z)-but-2-ene-1,2,3-tricarboxylate + H2O → (2S,3R)-3-hydroxybutane-1,2,3-tricarboxylate  (cytosol)

7. methylisocitrate lyase, EC 4.1.3.30
   (2S,3R)-3-hydroxybutane-1,2,3-tricarboxylate ⇌ Pyruvate + Succinate  (cytosol)
   Genes: B573_RS29260 or WP_000052224.1
   MetaNetX MNXR3442

8. Malonyl CoA pyruvate carboxytransferase
   Malonyl-CoA + Pyruvate ⇌ Acetyl-CoA + Oxaloacetate  (cytosol)
   Genes: B573_RS49440
   MetaNetX MNXR14578

9. S 2 Methyl 3 oxopropanoyl CoA pyruvate carboxyltransferase
   (S)-methylmalonyl-CoA(5-) + Pyruvate ⇌ Oxaloacetate + Propanoyl-CoA  (cytosol)
   Genes: B573_RS49440
   MetaNetX MNXR84576

10. Phosphate acetyltransferase, EC 2.3.1.8
   phosphate + Propanoyl-CoA → CoA + Propanoyl phosphate  (cytosol)
   Genes: WP_000086692.1 or B573_RS38925
   MetaNetX MNXR4501

11. Propionate kinase, EC 2.7.2.1
   ADP + Propanoyl phosphate ⇌ ATP + Propionate  (cytosol)
   Genes: (WP_000095689.1 or B573_RS33990 or B573_RS38920) or (WP_000120647.1 or WP_001001853.1 or B573_RS33990) or B573_RS40210 or (WP_000120647.1 or B573_RS33990 or WP_001001853.1)
   MetaNetX MNXR4375

12. Acetate Coenzyme A Ligase (ADP-Forming), EC 6.2.1.13
   ATP + CoA + Propionate → ADP + phosphate + Propanoyl-CoA  (cytosol)
   Genes: (B573_RS29275 or WP_000010229.1) and (WP_000083882.1 or B573_RS50310)
   MetaNetX MNXR95221

13. Acetyl Coenzyme A Synthase (Propionate), EC 6.2.1.17
   ATP + CoA + Propionate → AMP + Propanoyl-CoA + Diphosphate  (cytosol)
   Genes: WP_000010229.1 or B573_RS29275
   MetaNetX MNXR95222

14. 3-Hydroxypropionate Dehydrogenase, EC 1.1.1.59
   3-hydroxypropionate + NAD+ ⇌ H+ + 3-oxopropanoate + NADH  (cytosol)
   Genes: B573_RS47460
   MetaNetX MNXR161

15. 3-Oxopropanoate:NADP+ oxidoreductase (decarboxylating, CoA-acetylating)
   CoA + 3-oxopropanoate + NADP+ ⇌ H+ + Malonyl-CoA + NADPH  (cytosol)
   Genes: B573_RS42290 or WP_000799940.1 or WP_001289141.1
   MetaNetX MNXR8994

16. Acetoacetyl Coenzyme A:Acetate Coa-Transferase, EC 6.2.1.16
   Acetoacetate + ATP + CoA → Acetoacetyl-CoA + AMP + Diphosphate  (cytosol)
   Genes: unknown gene and (WP_000758418.1 or B573_RS37800)
   Rhea 16120; KEGG R01357; MetaNetX MNXR95136

Genes: WP_001256896.1, B573_RS40295, B573_RS40285, WP_001090597.1, WP_000405048.1, B573_RS40290, B573_RS41550, B573_RS47460, WP_000758418.1, B573_RS37800, B573_RS29275, WP_000010229.1, WP_000083882.1, B573_RS50310, B573_RS49440, WP_000107071.1, B573_RS29270, B573_RS29260, WP_000052224.1, WP_000132749.1, B573_RS29265, B573_RS50755, B573_RS42290, WP_000799940.1, WP_001289141.1, B573_RS28450, B573_RS33995, B573_RS33635, B573_RS28870, WP_000095689.1, B573_RS33990, B573_RS38920, WP_000120647.1, WP_001001853.1, B573_RS40210, WP_000086692.1, B573_RS38925

Subsystem: Propanoate metabolism